A KEGG organism pathway
Organism: Escherichia coli W (Prokaryotes > Bacteria > Enterobacteria > Escherichia)
Projected from a reference pathway through KEGG orthologs, so not all of it need apply to this organism.

[Reaction sequence 1]
Step 1: Acetyl-CoA + Oxaloacetate <=> Citrate. Citrate + CoA <=> Acetyl-CoA + H2O + Oxaloacetate (R00351, EC 2.3.3.1). Catalysed by citrate synthase: gltA (ECW_m0774).
Step 2: Citrate <=> cis-Aconitate. Citrate <=> cis-Aconitate + H2O (R01325, EC 4.2.1.3). Catalysed by aconitate hydratase: ybhJ (ECW_m0826), acnA (ECW_m1370); aconitate hydratase 2 / 2-methylisocitrate dehydratase: acnB (ECW_m0115).
Step 3: cis-Aconitate <=> Isocitrate. Isocitrate <=> cis-Aconitate + H2O (R01900, EC 4.2.1.3). Catalysed by aconitate hydratase: ybhJ, acnA; aconitate hydratase 2 / 2-methylisocitrate dehydratase: acnB.
Step 4: Isocitrate => Glyoxylate. Isocitrate <=> Succinate + Glyoxylate (R00479, EC 4.1.3.1). Catalysed by isocitrate/methylisocitrate lyase: aceA (ECW_m4374).
Step 5: Acetyl-CoA + Glyoxylate <=> (S)-Malate. (S)-Malate + CoA <=> Acetyl-CoA + H2O + Glyoxylate (R00472, EC 2.3.3.9). Catalysed by malate synthase: glcB (ECW_m3242), aceB (ECW_m4373).
Step 6: (S)-Malate <=> Oxaloacetate. (S)-Malate + NAD+ <=> Oxaloacetate + NADH + H+ (R00342, EC 1.1.1.37). Catalysed by malate dehydrogenase: mdh (ECW_m3503).

[Further reactions]
Acetyl-CoA => Acetoacetyl-CoA. 2 Acetyl-CoA <=> CoA + Acetoacetyl-CoA (R00238, EC 2.3.1.9). Catalysed by acetyl-CoA C-acetyltransferase: yqeF (ECW_m3089).
(R)-Methylmalonyl-CoA <=> Succinyl-CoA (R00833, EC 5.4.99.2). Catalysed by methylmalonyl-CoA mutase: scpA (ECW_m3172).
2-Phosphoglycolate => Glycolate. 2-Phosphoglycolate + H2O <=> Glycolate + Orthophosphate (R01334, EC 3.1.3.18). Catalysed by phosphoglycolate phosphatase: gph (ECW_m3640).
Glycolate + Oxygen <=> Glyoxylate + Hydrogen peroxide (R00475, EC 1.1.3.15). Catalysed by glycolate dehydrogenase FAD-linked subunit: glcD (ECW_m3246); glycolate dehydrogenase FAD-binding subunit: glcE (ECW_m3245); glycolate dehydrogenase iron-sulfur subunit: glcF (ECW_m3244).
Hydrogen peroxide => Oxygen. 2 Hydrogen peroxide <=> Oxygen + 2 H2O (R00009, EC 1.11.1.6). Catalysed by catalase: katE (ECW_m1901).
Glycine => L-Serine. 5,10-Methylenetetrahydrofolate + Glycine + H2O <=> Tetrahydrofolate + L-Serine (R00945, EC 2.1.2.1). Catalysed by glycine hydroxymethyltransferase: glyA (ECW_m2777).
Hydroxypyruvate => D-Glycerate. D-Glycerate + NAD+ <=> Hydroxypyruvate + NADH + H+ (R01388, EC 1.1.1.81). Catalysed by glyoxylate/hydroxypyruvate/2-ketogluconate reductase: ghrB (ECW_m3825); glyoxylate/hydroxypyruvate reductase: ghrA (ECW_m1141).
Hydroxypyruvate => D-Glycerate. D-Glycerate + NADP+ <=> Hydroxypyruvate + NADPH + H+ (R01392, EC 1.1.1.79, 1.1.1.81). Catalysed by glyoxylate/hydroxypyruvate/2-ketogluconate reductase: ghrB; glyoxylate/hydroxypyruvate reductase: ghrA.
Glycine => Ammonia. Glycine + Tetrahydrofolate + NAD+ <=> 5,10-Methylenetetrahydrofolate + Ammonia + CO2 + NADH + H+ (R01221, EC 1.4.1.27). Catalysed by glycine cleavage system P protein (glycine dehydrogenase): gcvP (ECW_m3156); dihydrolipoyl dehydrogenase: lpd (ECW_m0113); glycine cleavage system T protein (aminomethyltransferase): gcvT (ECW_m3158); glycine cleavage system H protein: gcvH (ECW_m3157).
Glyoxylate => 2-Hydroxy-3-oxopropanoate. 2 Glyoxylate <=> 2-Hydroxy-3-oxopropanoate + CO2 (R00013, EC 4.1.1.47). Catalysed by tartronate-semialdehyde synthase: gcl (ECW_m0579).
Formate <=> CO2. Formate + NAD+ <=> H+ + CO2 + NADH (R00519, EC 1.17.1.9). Catalysed by formate dehydrogenase major subunit: fdoG (ECW_m4203); formate dehydrogenase iron-sulfur subunit: fdoH (ECW_m4202); formate dehydrogenase subunit gamma: fdoI (ECW_m4201).
Oxalyl-CoA => Formyl-CoA. Oxalyl-CoA <=> Formyl-CoA + CO2 (R01908, EC 4.1.1.8). Catalysed by oxalyl-CoA decarboxylase: oxc (ECW_m2606).
Glycolaldehyde <=> Glycolate. Glycolaldehyde + NAD+ + H2O <=> Glycolate + NADH + H+ (R01333, EC 1.2.1.21). Catalysed by lactaldehyde dehydrogenase / glycolaldehyde dehydrogenase: aldA (ECW_m1544).
Glycolate <=> Glyoxylate. Glycolate + NADP+ <=> Glyoxylate + NADPH + H+ (R00465, EC 1.1.1.79). Catalysed by glyoxylate/hydroxypyruvate/2-ketogluconate reductase: ghrB; glyoxylate/hydroxypyruvate reductase: ghrA.
Glycolate => Glyoxylate. Glycolate + Acceptor <=> Glyoxylate + Reduced acceptor (R00476, EC 1.1.99.14). Catalysed by glycolate dehydrogenase FAD-linked subunit: glcD; glycolate dehydrogenase FAD-binding subunit: glcE; glycolate dehydrogenase iron-sulfur subunit: glcF.
L-Glutamate => L-Glutamine. ATP + L-Glutamate + Ammonia <=> ADP + Orthophosphate + L-Glutamine (R00253, EC 6.3.1.2). Catalysed by glutamine synthetase: glnA (ECW_m4174).
Hydroxypyruvate <=> 2-Hydroxy-3-oxopropanoate (R01394, EC 5.3.1.22). Catalysed by hydroxypyruvate isomerase: hyi (ECW_m0580).
D-Glycerate <=> 2-Hydroxy-3-oxopropanoate. D-Glycerate + NAD+ <=> 2-Hydroxy-3-oxopropanoate + NADH + H+ (R01745, EC 1.1.1.60). Catalysed by 2-hydroxy-3-oxopropionate reductase: glxR (ECW_m0581), garR (ECW_m3393).
D-Glycerate <=> 2-Hydroxy-3-oxopropanoate. D-Glycerate + NADP+ <=> 2-Hydroxy-3-oxopropanoate + NADPH + H+ (R01747, EC 1.1.1.60). Catalysed by 2-hydroxy-3-oxopropionate reductase: glxR, garR.
D-Glycerate => 2-Phospho-D-glycerate. D-Glycerate + ATP <=> 2-Phospho-D-glycerate + ADP (R08572, EC 2.7.1.165). Catalysed by glycerate 2-kinase: glxK (ECW_m0585), garK (ECW_m3392).
Acetate => Acetyl-CoA. ATP + Acetate + CoA <=> AMP + Diphosphate + Acetyl-CoA (R00235, EC 6.2.1.1). Catalysed by acetyl-CoA synthetase: acs (ECW_m4435).
(R,R)-Tartaric acid <=> Oxaloacetate. (R,R)-Tartaric acid <=> Oxaloacetate + H2O (R00339, EC 4.2.1.32). Catalysed by L(+)-tartrate dehydratase alpha subunit: ttdA (ECW_m3328); L(+)-tartrate dehydratase beta subunit: ttdB (ECW_m3329).
4-Hydroxy-2-oxoglutarate <=> Pyruvate + Glyoxylate (R00470, EC 4.1.3.42). Catalysed by 2-dehydro-3-deoxyphosphogluconate aldolase / (4S)-4-hydroxy-2-oxoglutarate aldolase: eda (ECW_m2024).
N-Formylderivatives => Formate. 10-Formyltetrahydrofolate + H2O <=> Formate + Tetrahydrofolate (R00944, EC 3.5.1.10). Catalysed by formyltetrahydrofolate deformylase: purU (ECW_m1324).
Ethylene glycol <=> Glycolaldehyde. Ethylene glycol + NAD+ <=> Glycolaldehyde + NADH + H+ (R01781, EC 1.1.1.77). Catalysed by lactaldehyde reductase: fucO (ECW_m3009).
meso-Tartaric acid <=> 2-Hydroxy-3-oxosuccinate. meso-Tartaric acid + NAD+ <=> 2-Hydroxy-3-oxosuccinate + NADH + H+ (R02545, EC 1.1.1.93). Catalysed by tartrate dehydrogenase/decarboxylase / D-malate dehydrogenase: yeaU (ECW_m1969).
(R,R)-Tartaric acid <=> 2-Hydroxy-3-oxosuccinate. (R,R)-Tartaric acid + NAD+ <=> 2-Hydroxy-3-oxosuccinate + NADH + H+ (R06180, EC 1.1.1.93). Catalysed by tartrate dehydrogenase/decarboxylase / D-malate dehydrogenase: yeaU.

This pathway is Glyoxylate and dicarboxylate metabolism - Escherichia coli W.
KEGG pathway elw00630
Class: Metabolism > Carbohydrate metabolism

[Modules complete in this genome]
Glyoxylate cycle (M00012)
Glycine cleavage system (M00621)
